One subsystem of 1796635.16 (emmamglass/ProbioticsAndWomensHealth), a genome-scale metabolic model of Longicatena caecimuris: 41 reactions and 13 genes.
The model file names no subsystems; reactions are grouped by the subsystem or pathway that their identifiers have in BiGG, VMH, KEGG or MetaCyc, so a group may be only a fragment of its pathway.
Gene identifiers with a prefix, such as ciu:G4D55_14305, appear to be sequence matches in KEGG and can belong to other species.

1. ACCOACr, EC 6.4.1.2
   Acetyl-CoA + H2CO3 + ATP => Malonyl-CoA + ADP + Phosphate + H+  (cytosol)
   Genes: ciu:G4D55_14305 or ciu:G4D55_14290 or ciu:G4D55_14300 or ciu:G4D55_14295

2. FabD, EC 2.3.1.39, 2.3.1.85, 2.3.1.86
   H+ + Malonyl-CoA + ACP <=> CoA + Malonyl-acyl-carrierprotein-  (cytosol)
   Genes: ciu:G4D55_14270

3. 3-oxo-hexanoyl-[acyl-carrier protein] synthase, EC 2.3.1.179, 2.3.1.180, 2.3.1.41
   Malonyl-acyl-carrierprotein- + Butyryl-ACP <=> CO2 + 3-Oxohexanoyl-[acp] + ACP  (cytosol)
   Genes: ciu:G4D55_14260

4. 3-Hydroxyhexanoyl-[Acyl-Carrier Protein] Reductase, EC 1.1.1.100, 2.3.1.85, 2.3.1.86
   D-3-Hydroxyhexanoyl-[acp] + NADP <=> 3-Oxohexanoyl-[acp] + NADPH  (cytosol)
   Genes: erb:A4V01_17360 or aarg:Aargi30884_10010 or dwd:DSCW_59060

5. 3-oxoacyl-[acyl-carrier-protein] synthase, EC 2.3.1.179, 2.3.1.180, 2.3.1.41
   Myristoyl-ACP + Malonyl-acyl-carrierprotein- <=> CO2 + 3-oxohexadecanoyl-acp + ACP  (cytosol)
   Genes: ciu:G4D55_14260

6. (3R)-3-Hydroxypalmitoyl-[acyl-carrier-protein]:NADP+ oxidoreductase, EC 1.1.1.100, 2.3.1.85, 2.3.1.86
   R-3-hydroxypalmitoyl-acyl-carrierprotein- + NADP + 2 H+ <=> 3-oxohexadecanoyl-acp + NADPH  (cytosol)
   Genes: erb:A4V01_17360 or aarg:Aargi30884_10010 or dwd:DSCW_59060

7. 3-oxo-decanoyl-[acyl-carrier protein] synthase, EC 2.3.1.179, 2.3.1.180, 2.3.1.41
   Octanoyl-ACP + Malonyl-acyl-carrierprotein- <=> CO2 + 3-oxodecanoyl-acp + ACP  (cytosol)
   Genes: ciu:G4D55_14260

8. (3R)-3-Hydroxydecanoyl-[acyl-carrier-protein]:NADP+ oxidoreductase, EC 1.1.1.100, 2.3.1.85, 2.3.1.86
   (R)-3-Hydroxydecanoyl-[acyl-carrier protein] + NADP <=> 3-oxodecanoyl-acp + NADPH + H+  (cytosol)
   Genes: erb:A4V01_17360 or aarg:Aargi30884_10010 or dwd:DSCW_59060

9. Beta-Ketoacyl-Acp Synthetase, EC 2.3.1.179, 2.3.1.180, 2.3.1.41
   Dodecanoyl-ACP + Malonyl-acyl-carrierprotein- <=> CO2 + 3-oxotetradecanoyl-acp + ACP  (cytosol)
   Genes: ciu:G4D55_14260

10. 3-Oxo-Meristoyl-[Acyl-Carrier Protein] Reductase, EC 1.1.1.100, 2.3.1.85, 2.3.1.86
   HMA + NADP <=> 3-oxotetradecanoyl-acp + NADPH  (cytosol)
   Genes: erb:A4V01_17360 or aarg:Aargi30884_10010 or dwd:DSCW_59060

11. 3-oxo-octanoyl-[acyl-carrier protein] synthase, EC 2.3.1.179, 2.3.1.180, 2.3.1.41
   H+ + Hexanoyl-ACP + Malonyl-acyl-carrierprotein- <=> CO2 + 3-oxooctanoyl-acp + ACP  (cytosol)
   Genes: ciu:G4D55_14260

12. (3R)-3-Hydroxyoctanoyl-[acyl-carrier-protein]:NADP+ oxidoreductase, EC 1.1.1.100, 2.3.1.85, 2.3.1.86
   (R)-3-Hydroxyoctanoyl-[acyl-carrier protein] + NADP <=> 3-oxooctanoyl-acp + NADPH + H+  (cytosol)
   Genes: erb:A4V01_17360 or aarg:Aargi30884_10010 or dwd:DSCW_59060

13. Acetoacetyl-[Acyl-Carrier Protein] Synthase, EC 2.3.1.179, 2.3.1.180, 2.3.1.41
   Acetyl-ACP + Malonyl-acyl-carrierprotein- <=> CO2 + Acetoacetyl-ACP + ACP  (cytosol)
   Genes: ciu:G4D55_14260

14. (3R)-3-Hydroxybutanoyl-[acyl-carrier protein]:NADP+ oxidoreductase, EC 1.1.1.100, 2.3.1.85, 2.3.1.86
   (R)-3-Hydroxybutanoyl-[acyl-carrier protein] + NADP <=> Acetoacetyl-ACP + NADPH  (cytosol)
   Genes: erb:A4V01_17360 or aarg:Aargi30884_10010 or dwd:DSCW_59060

15. 3-oxo-dodecanoyl-[acyl-carrier protein] synthase, EC 2.3.1.179, 2.3.1.180, 2.3.1.41
   Decanoyl-ACP + Malonyl-acyl-carrierprotein- <=> CO2 + 3-oxododecanoyl-acp + ACP  (cytosol)
   Genes: ciu:G4D55_14260

16. 3-Oxo-Dodecanoyl-[Acyl-Carrier Protein] Reductase, EC 1.1.1.100, 2.3.1.85, 2.3.1.86
   D-3-Hydroxydodecanoyl-[acp] + NADP <=> 3-oxododecanoyl-acp + NADPH  (cytosol)
   Genes: erb:A4V01_17360 or aarg:Aargi30884_10010 or dwd:DSCW_59060

17. 3-Oxoacyl-[Acyl-Carrier-Protein] Synthase Homolog, EC 2.3.1.-, 2.3.1.179, 2.3.1.41
   H+ + hexadecanoyl-acp + Malonyl-acyl-carrierprotein- <=> 3-Oxostearoyl-[acp] + CO2 + ACP  (cytosol)
   Genes: ciu:G4D55_14260

18. Oleoyl-[Acyl-Carrier-Protein] Hydrolase, EC 2.3.1.85, 3.1.2.14
   H2O + hexadecanoyl-acp <=> Palmitate + ACP  (cytosol)

19. Acyl-Coenzyme A Ligase, EC 6.2.1.3
   ATP + CoA + Palmitate => PPi + AMP + H+ + Palmitoyl-CoA  (cytosol)
   Genes: bgm:CAL15_20670

20. fatty-acyl-ACP hydrolase, EC 3.1.2.-, 3.1.2.14
   H2O + Decanoyl-ACP <=> H+ + Decanoate + ACP  (cytosol)

21. C-acyltransferase(decarboxylating, oxoacyl- and enoyl-reducing), EC 1.3.1.9, 2.3.1.86
   NAD + Myristoyl-ACP <=> (2E)-Tetradecenoyl-[acp] + NADH + 2 H+  (cytosol)
   Genes: erb:A4V01_17375

22. C-acyltransferase(decarboxylating, oxoacyl- and enoyl-reducing and, EC 1.3.1.10, 2.3.1.85
   NADP + Myristoyl-ACP <=> NADPH + 2 H+ + (2E)-Tetradecenoyl-[acp]  (cytosol)
   Genes: mrm:A7982_02081

23. Fatty-Acid Synthase, EC 2.3.1.85, 2.3.1.86, 4.2.1.59
   HMA <=> H2O + (2E)-Tetradecenoyl-[acp]  (cytosol)
   Genes: ciu:G4D55_14255

24. Fatty-Acid Synthase, EC 2.3.1.85, 2.3.1.86, 4.2.1.58
   (R)-3-Hydroxyoctanoyl-[acyl-carrier protein] <=> H2O + (2E)-Octenoyl-[acp]  (cytosol)
   Genes: ciu:G4D55_14255

25. Trans Oct-2-Enoyl-[Acp] Reductase, EC 1.3.1.9, 2.3.1.86
   Octanoyl-ACP + NAD <=> (2E)-Octenoyl-[acp] + NADH + H+  (cytosol)
   Genes: erb:A4V01_17375

26. Enoyl-[Acyl-Carrier-Protein] Reductase (Nadph) (N-C8:0), EC 1.3.1.10, 1.3.1.39, 2.3.1.85
   NADPH + H+ + (2E)-Octenoyl-[acp] <=> NADP + Octanoyl-ACP  (cytosol)
   Genes: mrm:A7982_02081

27. Fatty-Acid Synthase, EC 2.3.1.85, 2.3.1.86, 4.2.1.58
   D-3-Hydroxyhexanoyl-[acp] <=> H2O + (2E)-Hexenoyl-[acp]  (cytosol)
   Genes: ciu:G4D55_14255

28. Trans Hex-2-Enoyl-[Acp]-Reductase, EC 1.3.1.9, 2.3.1.86
   Hexanoyl-ACP + NAD <=> (2E)-Hexenoyl-[acp] + NADH + H+  (cytosol)
   Genes: erb:A4V01_17375

29. Enoyl-[Acyl-Carrier-Protein] Reductase (Nadph) (N-C6:0), EC 1.3.1.10, 1.3.1.39, 2.3.1.85
   NADPH + H+ + (2E)-Hexenoyl-[acp] <=> NADP + Hexanoyl-ACP  (cytosol)
   Genes: mrm:A7982_02081

30. Fatty-Acid Synthase, EC 2.3.1.85, 2.3.1.86, 4.2.1.58
   (R)-3-Hydroxydecanoyl-[acyl-carrier protein] <=> H2O + H+ + (2E)-Decenoyl-[acp]  (cytosol)
   Genes: ciu:G4D55_14255

31. 2enoyl-acp reductase (c10:0), EC 1.3.1.9, 2.3.1.86
   Decanoyl-ACP + NAD <=> (2E)-Decenoyl-[acp] + NADH + 2 H+  (cytosol)
   Genes: erb:A4V01_17375

32. Enoyl-[Acyl-Carrier-Protein] Reductase (Nadph) (N-C10:0), EC 1.3.1.10, 2.3.1.85
   NADPH + 2 H+ + (2E)-Decenoyl-[acp] <=> NADP + Decanoyl-ACP  (cytosol)
   Genes: mrm:A7982_02081

33. Crotonoyl-[Acyl-Carrier-Protein] Hydratase, EC 4.2.1.58
   (R)-3-Hydroxybutanoyl-[acyl-carrier protein] <=> H2O + But-2-enoyl-[acyl-carrier protein]  (cytosol)
   Genes: ciu:G4D55_14255

34. 2enoyl-acp reductase (c4:0), EC 1.3.1.9, 2.3.1.86
   Butyryl-ACP + NAD <=> But-2-enoyl-[acyl-carrier protein] + NADH + 2 H+  (cytosol)
   Genes: erb:A4V01_17375

35. Enoyl-[Acyl-Carrier-Protein] Reductase (Nadph) (N-C4:0), EC 1.3.1.10
   NADPH + 2 H+ + But-2-enoyl-[acyl-carrier protein] <=> NADP + Butyryl-ACP  (cytosol)
   Genes: mrm:A7982_02081

36. Fatty-Acid Synthase, EC 2.3.1.85, 2.3.1.86, 4.2.1.58
   D-3-Hydroxydodecanoyl-[acp] <=> H2O + (2E)-Dodecenoyl-[acp]  (cytosol)
   Genes: ciu:G4D55_14255

37. Trans Dodec-2-Enoyl-[Acp] Reductase, EC 1.3.1.9, 2.3.1.86
   Dodecanoyl-ACP + NAD <=> (2E)-Dodecenoyl-[acp] + NADH + 2 H+  (cytosol)
   Genes: erb:A4V01_17375

38. Enoyl-[Acyl-Carrier-Protein] Reductase (Nadph) (N-C12:0), EC 1.3.1.10, 1.3.1.39, 2.3.1.85
   NADPH + 2 H+ + (2E)-Dodecenoyl-[acp] <=> NADP + Dodecanoyl-ACP  (cytosol)
   Genes: mrm:A7982_02081

39. Fatty-Acid Synthase, EC 2.3.1.85, 2.3.1.86, 4.2.1.61
   2 H+ + R-3-hydroxypalmitoyl-acyl-carrierprotein- <=> H2O + (2E)-Hexadecenoyl-[acp]  (cytosol)
   Genes: ciu:G4D55_14255

40. 2enoyl-acp reductase (c16:0), EC 1.3.1.9, 2.3.1.86
   hexadecanoyl-acp + NAD <=> (2E)-Hexadecenoyl-[acp] + NADH + H+  (cytosol)
   Genes: erb:A4V01_17375

41. Hexadecanoyl-[Acyl-Carrier Protein:Malonyl-Coa, EC 1.3.1.10, 2.3.1.85
   NADPH + H+ + (2E)-Hexadecenoyl-[acp] <=> NADP + hexadecanoyl-acp  (cytosol)
   Genes: mrm:A7982_02081

Genes: ciu:G4D55_14305, ciu:G4D55_14290, ciu:G4D55_14300, ciu:G4D55_14295, erb:A4V01_17360, aarg:Aargi30884_10010, dwd:DSCW_59060, bgm:CAL15_20670, erb:A4V01_17375, mrm:A7982_02081, ciu:G4D55_14260, ciu:G4D55_14255, ciu:G4D55_14270

Subsystem: Fatty acid biosynthesis